Pathway: Monobactam biosynthesis - Pseudomonas putida ND6
KEGG pathway ppi00261
Organism: Pseudomonas putida ND6 (Prokaryotes > Bacteria > other Gammaproteobacteria > Pseudomonas)
Genes are placed on KEGG's reference pathway by orthology. The organism may not use every step.
Class: Metabolism > Biosynthesis of other secondary metabolites

[Reactions]
- L-4-Hydroxyphenylglycine + L-Arginine + L-Serine => Nocardicin G. 5 ATP + 3 L-4-Hydroxyphenylglycine + L-Arginine + L-Serine + H2O <=> 5 AMP + 5 Diphosphate + Nocardicin G + L-4-Hydroxyphenylglycyl-L-arginine (R10880). Catalysed by MbtH protein: YSA_09290.
- L-Aspartate => 4-Phospho-L-aspartate. ATP + L-Aspartate <=> ADP + 4-Phospho-L-aspartate (R00480, EC 2.7.2.4). Catalysed by aspartate kinase: YSA_07955.
- Sulfate => Adenylyl sulfate. ATP + Sulfate <=> Diphosphate + Adenylyl sulfate (R00529, EC 2.7.7.4). Catalysed by bifunctional enzyme CysN/CysC: YSA_03056; sulfate adenylyltransferase subunit 2: YSA_03057.
- Pyruvate + L-Aspartate 4-semialdehyde => (2S,4S)-4-Hydroxy-2,3,4,5-tetrahydrodipicolinate. L-Aspartate 4-semialdehyde + Pyruvate <=> (2S,4S)-4-Hydroxy-2,3,4,5-tetrahydrodipicolinate + H2O (R10147, EC 4.3.3.7). Catalysed by 4-hydroxy-tetrahydrodipicolinate synthase: YSA_00297, YSA_01714, YSA_07560.
- (2S,4S)-4-Hydroxy-2,3,4,5-tetrahydrodipicolinate => 2,3,4,5-Tetrahydrodipicolinate. 2,3,4,5-Tetrahydrodipicolinate + NAD+ + H2O <=> (2S,4S)-4-Hydroxy-2,3,4,5-tetrahydrodipicolinate + NADH + H+ (R04198, EC 1.17.1.8). Catalysed by 4-hydroxy-tetrahydrodipicolinate reductase: YSA_03417.
- (2S,4S)-4-Hydroxy-2,3,4,5-tetrahydrodipicolinate => 2,3,4,5-Tetrahydrodipicolinate. 2,3,4,5-Tetrahydrodipicolinate + NADP+ + H2O <=> (2S,4S)-4-Hydroxy-2,3,4,5-tetrahydrodipicolinate + NADPH + H+ (R04199, EC 1.17.1.8). Catalysed by 4-hydroxy-tetrahydrodipicolinate reductase: YSA_03417.

[Other genes on the map]
- YSA_01849: aspartate-semialdehyde dehydrogenase [K00133; EC 1.2.1.11]
